Path2Models BMID000000141057: Riboflavin metabolism
Organism: Clostridium saccharolyticum (strain ATCC 35040 / DSM 2544 / NRCC 2533 / WM1)
12 reactions and 13 genes.
The model assigns no subsystems; reactions are grouped by the KEGG pathway of their KEGG reaction, so a group may be only a fragment of its pathway. Arrows are two-way because the pipeline did not curate directions.

1. ATP:FMN adenylyltransferase, EC 2.7.7.2
   H(+) + ATP + flavin mononucleotide <=> diphosphate(3-) + FAD  (intracellular)
   Genes: Closa_2978 or MetaCyc_GHTP_3044_MONOMER
   KEGG R00161

2. GTP 7,8-8,9-dihydrolase (diphosphate-forming), EC 3.5.4.25
   3 H2O + GTP <=> 2 H(+) + diphosphate(3-) + formate + 2,5-diamino-4-hydroxy-6-(5-phosphonatoribosylamino)pyrimidine(3-)  (intracellular)
   Genes: Closa_3183 or MetaCyc_GHTP_3251_MONOMER
   KEGG R00425

3. 2,5-Diamino-6-hydroxy-4-(5-phosphoribosylamino)-pyrimidine 2-aminohydrolase, EC 3.5.4.26
   H(+) + H2O + 2,5-diamino-4-hydroxy-6-(5-phosphonatoribosylamino)pyrimidine(3-) <=> NH4(+) + 5-amino-6-(5-phospho-D-ribosylamino)uracil  (intracellular)
   Genes: Closa_3185 or MetaCyc_GHTP_3253_MONOMER
   KEGG R03459

4. 5-amino-6-(5-phosphoribitylamino)uracil:NADP+ 1'-oxidoreductase, EC 1.1.1.193
   H(+) + 5-amino-6-(5-phospho-D-ribosylamino)uracil + NADPH <=> 5-amino-6-(5-phospho-D-ribitylamino)uracil + NADP(+)  (intracellular)
   Genes: Closa_3185 or MetaCyc_GHTP_3253_MONOMER
   KEGG R03458

5. R07280, EC 3.1.3.-
   5-amino-6-(D-ribitylamino)uracil + phosphate <=> 5-amino-6-(5-phospho-D-ribitylamino)uracil + H2O  (intracellular)
   KEGG R07280

6. FMNH2:NADP+ oxidoreductase, EC 1.5.1.-, 1.5.1.29, 1.5.1.38, 1.5.1.39
   2 H(+) + flavin mononucleotide + NADPH <=> FMNH2 + NADP(+)  (intracellular)
   Genes: MetaCyc_GHTP_2383_MONOMER
   KEGG R05706

7. FMNH2:NAD+ oxidoreductase, EC 1.5.1.-, 1.5.1.29, 1.5.1.39, 1.5.1.41, 1.5.1.42
   2 H(+) + NADH(2-) + flavin mononucleotide <=> FMNH2 + NAD(+)  (intracellular)
   Genes: MetaCyc_GHTP_1540_MONOMER or MetaCyc_GHTP_2741_MONOMER
   KEGG R05705

8. D-ribulose 5-phosphate formate-lyase (L-3,4-dihydroxybutan-2-one 4-phosphate-forming), EC 4.1.99.12
   H(+) + 1-deoxy-L-glycero-tetrulose 4-phosphate + formate <=> D-ribulose 5-phosphate(2-)  (intracellular)
   Genes: Closa_3183 or MetaCyc_GHTP_3251_MONOMER
   KEGG R07281

9. ATP:riboflavin 5'-phosphotransferase, EC 2.7.1.26
   H(+) + flavin mononucleotide + ADP <=> riboflavin + ATP  (intracellular)
   Genes: Closa_2978 or MetaCyc_GHTP_3044_MONOMER
   KEGG R00549

10. 6,7-Dimethyl-8-(1-D-ribityl)lumazine:6,7-dimethyl-8-(1-D-ribityl)lumazine 2,3-butanediyltransferase, EC 2.5.1.9
   H(+) + riboflavin + 5-amino-6-(D-ribitylamino)uracil <=> H(+) + 2 6,7-dimethyl-8-(1-D-ribityl)lumazine  (intracellular)
   Genes: Closa_3184 or MetaCyc_GHTP_3252_MONOMER
   KEGG R00066

11. 5-amino-6-(D-ribitylamino)uracil butanedionetransferase, EC 2.5.1.78, 2.5.1.9
   H(+) + 6,7-dimethyl-8-(1-D-ribityl)lumazine + 2 H2O + phosphate <=> H(+) + 1-deoxy-L-glycero-tetrulose 4-phosphate + 5-amino-6-(D-ribitylamino)uracil  (intracellular)
   Genes: Closa_3182 or MetaCyc_GHTP_3250_MONOMER
   KEGG R04457

12. CTP:riboflavin 5'-phosphotransferase, EC 2.7.1.161
   H(+) + CDP + flavin mononucleotide <=> riboflavin + CTP(3-)  (intracellular)
   Genes: Closa_2978
   KEGG R08574

Genes: Closa_3183, MetaCyc_GHTP_3251_MONOMER, Closa_2978, MetaCyc_GHTP_3044_MONOMER, Closa_3185, MetaCyc_GHTP_3253_MONOMER, Closa_3182, MetaCyc_GHTP_3250_MONOMER, Closa_3184, MetaCyc_GHTP_3252_MONOMER, MetaCyc_GHTP_2383_MONOMER, MetaCyc_GHTP_1540_MONOMER, MetaCyc_GHTP_2741_MONOMER